One subsystem of 39778.224 (emmamglass/PATHGENN), a genome-scale metabolic model of Veillonella dispar: 12 reactions and 12 genes.
The model file names no subsystems; reactions are grouped by the subsystem or pathway that their identifiers have in BiGG, VMH, KEGG or MetaCyc, so a group may be only a fragment of its pathway.
Gene identifiers with a prefix, such as bbm:BN115_0139, appear to be sequence matches in KEGG and can belong to other species.

- L-Glutamate + UDP-L-Ara4O <-> UDP-L-Ara4N + 2-Oxoglutarate in the cytosol. rxn07474 (EC 2.6.1.87, 2.6.1.92), encoded by bbm:BN115_0139.
- Chitobiose + H2O <-> 2 N-Acetyl-beta-D-glucosamine in the cytosol. chitobiose N-acetylglucosaminohydrolase (EC 3.2.1.52), encoded by abra:BN85314460 or vdn:NCTC11831_01985 or vdn:NCTC11831_01937.
- UDP-MurNAc + NADP <-> NADPH + H+ + UDP-N-acetylglucosamine enolpyruvate in the cytosol. UDP-N-acetylmuramate:NADP+ oxidoreductase (EC 1.1.1.158, 1.3.1.98), encoded by vdn:NCTC11831_00497.
- UDP-MurNAc + NAD <-> NADH + H+ + UDP-N-acetylglucosamine enolpyruvate in the cytosol. UDP-N-acetylmuramate:NADP+ oxidoreductase (EC 1.1.1.158, 1.3.1.98), encoded by vdn:NCTC11831_00497.
- UDP-L-Ara4FN + H+ + Undecaprenylphosphate <-> Undecaprenyl phosphate alpha-L-Ara4FN + UDP in the cytosol. Udp-4-Deoxy-4-Formamido-L-Arabinose:Undecaprenyl-Phosphate 4-Deoxy-4-Formamido-L-Arabinosyltransferase (EC 2.4.2.-, 2.7.8.30), encoded by gpi:GPICK_12615.
- D-Glucosamine phosphate <-> D-Glucosamine1-phosphate in the cytosol. Phosphoglucosamine Mutase (EC 5.4.2.10), encoded by vdn:NCTC11831_00281.
- Acetyl-CoA + D-Glucosamine1-phosphate -> CoA + H+ + N-Acetyl-D-glucosamine1-phosphate in the cytosol. Glucosamine-1-Phosphate N-Acetyltransferase (EC 2.3.1.157), encoded by vdn:NCTC11831_01331.
- N-Acetyl-D-glucosamine1-phosphate + UTP <-> PPi + UDP-N-acetylglucosamine in the cytosol. Udp-N-Acetylglucosamine Diphosphorylase (EC 2.7.7.23), encoded by vdn:NCTC11831_01331.
- UDP-N-acetylglucosamine + Phosphoenolpyruvate -> UDP-N-acetylglucosamine enolpyruvate + Phosphate in the cytosol. Phosphoenolpyruvate:Udp-N-Acetyl-D-Glucosamine 1-Carboxyvinyl-Transferase (EC 2.5.1.7), encoded by vdn:NCTC11831_01423.
- UDP-N-acetylglucosamine <-> UDP-N-acetyl-D-mannosamine in the cytosol. UDP-N-acetyl-D-glucosamine 2-epimerase (EC 5.1.3.14), encoded by vdn:NCTC11831_01668.
- UDP-N-acetylglucosamine -> UDP-2-acetamido-2,6-dideoxy-beta-L-arabino-4-hexulose + H2O in the cytosol. Udp-N-Acetylglucosamine Hydro-Lyase (Inverting; Udp-2-Acetamido-2,6-Dideoxy-Beta-L-Arabino-Hexos-4-Ulose-Forming) (EC 4.2.1.115), encoded by hmu:Hmuk_1471.
- 2-acetamido-3-O-[(1R)-1-carboxylatoethyl]-2-deoxy-6-O-phosphonato-beta-D-glucopyranose + H2O <-> N-Acetyl-D-glucosamine 6-phosphate + D-Lactate in the cytosol. N-Acetylmuramate 6-Phosphate Hydro-Lyase (N-Acetyl-D-Glucosamine 6-Phosphate Forming) (EC 4.2.1.126), encoded by fro:AALO17_25360.

Genes: bbm:BN115_0139, vdn:NCTC11831_01423, vdn:NCTC11831_01668, abra:BN85314460, vdn:NCTC11831_01985, vdn:NCTC11831_01937, vdn:NCTC11831_00497, hmu:Hmuk_1471, gpi:GPICK_12615, vdn:NCTC11831_00281, vdn:NCTC11831_01331, fro:AALO17_25360

Subsystem: Amino sugar and nucleotide sugar metabolism